Generated by homology with MetaCyc database (JunGeng/Microbiota-D3): nicotine biosynthesis
Organism: Ruminococcus champanellensis 18P13 = JCM 17042
3 reactions and 4 genes.

reaction | equation | compartment | EC | gene rule | PMID
L-ASPARTATE-OXID-RXN: L-aspartate oxidase | L-aspartate + oxygen -> hydrogen peroxide + 2-iminosuccinate + H+ | system | 1.4.3.16 | RUM_RS03445 | -
QUINOLINATE-SYNTHA-RXN: quinolinate synthase | glycerone phosphate + 2-iminosuccinate -> phosphate + quinolinate + 2 H2O | system | 2.5.1.72 | nadA or WP_041326255.1 | -
QUINOPRIBOTRANS-RXN: quinolinate phosphoribosyl transferase (decarboxylating);quinolinate phosphoribosyltransferase (decarboxylating);nicotinate-nucleotide pyrophosphorylase | 2 H+ + 5-phospho-alpha-D-ribose 1-diphosphate + quinolinate -> CO2 + beta-nicotinate D-ribonucleotide + diphosphate | system | 2.4.2.19 | nadC | -

Genes: RUM_RS03445, nadC, nadA, WP_041326255.1